salmonella_fbc (bmoreau/cobrapy), a genome-scale metabolic model of Salmonella enterica subsp. enterica serovar Typhimurium str. LT2: subsystems with one or two reactions

Glutamate metabolism
- ATP + L-Glutamate + Ammonium -> ADP + L-Glutamine + H + Phosphate in the cytoplasm. glutamine synthetase (EC 6.3.1.2), encoded by glnA.
- 2-Oxoglutarate + Nicotinamide-adenine-dinucleotide-phosphate--reduced + H + L-Glutamine -> 2 L-Glutamate + Nicotinamide-adenine-dinucleotide-phosphate in the cytoplasm. glutamate synthase NADPH (EC 1.4.1.13), encoded by gltB and gltD.

tRNA charging
- tRNA-Tyr + L-Tyrosine + ATP -> L-Tyrosyl-tRNA-Tyr + AMP + Diphosphate in the cytoplasm. tyrosyl tRNA synthetase (EC 6.1.1.1), encoded by tyrS.
- L-Valine + tRNA-Val + ATP -> Diphosphate + AMP + L-Valyl-tRNA-Val in the cytoplasm. Valyl tRNA synthetase (EC 6.1.1.9), encoded by valS.

aminophosphonate metabolism
- Pyruvate + 2-Aminoethylphosphonate -> L-Alanine + Phosphonoacetaldehyde in the cytoplasm. 2 aminoethylphosphonate pyruvate transaminase (EC 2.6.1.37), encoded by phnW.
- Phosphonoacetaldehyde + H2O -> Acetaldehyde + Phosphate in the cytoplasm. phosphonoacetaldehyde hydrolase (EC 3.11.1.1), encoded by phnX.